Reactions with no subsystem in Campylobacter jejuni subsp. jejuni (part 2 of 2)
Subsystem of Campylobacter jejuni subsp. jejuni CF93-6 (ModelSEED/ProjectNotebooks), a genome-scale metabolic model of Campylobacter jejuni subsp. jejuni. It holds 321 reactions and 170 genes.

reaction | equation | compartment | EC | gene rule | PMID
rxn09129: Phospholipase A1 (phosphatidate, n-C18:1) (periplasm) | H2O + 1,2-dioctadec-11-enoyl-sn-glycerol 3-phosphate <-> 2-octadec-11-enoyl-sn-glycerol 3-phosphate + octadecenoate + H+ | cytosol | 3.1.1.32 | peg_398 | -
rxn09150: Phospholipase A2 (phosphatidate, n-C18:1) (periplasm) | H2O + 1,2-dioctadec-11-enoyl-sn-glycerol 3-phosphate <-> 1-octadec-11-enoyl-sn-glycerol 3-phosphate + octadecenoate + H+ | cytosol | 3.1.1.4 | peg_398 | -
rxn09136: Phospholipase A1 (phosphatidylethanolamine, n-C18:1) (periplasm) | H2O + phosphatidylethanolamine dioctadec-11-enoyl <-> octadecenoate + H+ + 2-Acyl-sn-glycero-3-phosphoethanolamine octadec-11-enoyl | cytosol | 3.1.1.32 | peg_398 | -
rxn09143: Phospholipase A1 (phosphatidylglycerol, n-C18:1) (periplasm) | Phosphatidylglycerol dioctadec-11-enoyl + H2O <-> octadecenoate + 2-Acyl-sn-glycero-3-phosphoglycerol octadec-11-enoyl + H+ | cytosol | 3.1.1.32 | peg_398 | -
rxn09164: Phospholipase A2 (phosphatidylglycerol, n-C18:1) (periplasm) | Phosphatidylglycerol dioctadec-11-enoyl + H2O <-> octadecenoate + 1-Acyl-sn-glycero-3-phosphoglycerol octadec-11-enoyl + H+ | cytosol | 3.1.1.4 | peg_398 | -
rxn08089: 1-octadec-7-enoyl-sn-glycerol 3-phosphate O-acyltransferase (n-C18:1) | Octadecenoyl-ACP + 1-octadec-11-enoyl-sn-glycerol 3-phosphate -> ACP + 1,2-dioctadec-11-enoyl-sn-glycerol 3-phosphate | cytosol | 2.3.1.51 | peg_820 | -
rxn08312: CDP-diacylglycerol synthetase (n-C18:1) | CTP + 1,2-dioctadec-11-enoyl-sn-glycerol 3-phosphate <-> CDP-1,2-dioctadec-11-enoylglycerol + PPi | cytosol | 2.7.7.41 | peg_401 | -
rxn09114: Phosphatidylglycerol synthase (n-C18:1) | CDP-1,2-dioctadec-11-enoylglycerol + Glycerol-3-phosphate <-> CMP + Phosphatidylglycerophosphate dioctadec-11-enoyl | cytosol | 2.7.8.5 | peg_1065 | -
rxn09107: phosphatidylglycerol phosphate phosphatase (n-C18:1) | H2O + Phosphatidylglycerophosphate dioctadec-11-enoyl -> Phosphatidylglycerol dioctadec-11-enoyl + Phosphate + H+ | cytosol | 3.1.3.27 | peg_1515 | -
rxn09211: Phosphatidylserine syntase (n-C18:1) | L-Serine + CDP-1,2-dioctadec-11-enoylglycerol -> phosphatidylserine dioctadec-11-enoyl + H+ + CMP | cytosol | 2.7.8.8 | peg_101 | -
rxn09203: Phosphatidylserine decarboxylase (n-C18:1) | phosphatidylserine dioctadec-11-enoyl + 2 H+ <-> CO2 + phosphatidylethanolamine dioctadec-11-enoyl | cytosol | 4.1.1.65 | peg_880 | -
rxn08300: diacylglycerol kinase (n-C18:1) | 1,2-Diacyl-sn-glycerol dioctadec-11-enoyl + ATP <-> ADP + 1,2-dioctadec-11-enoyl-sn-glycerol 3-phosphate | cytosol | 2.7.1.107 | peg_1388 | -
rxn08295: diacylglycerol kinase (n-C14:0) | ATP + 1,2-Diacyl-sn-glycerol ditetradecanoyl <-> 1,2-ditetradecanoyl-sn-glycerol 3-phosphate + ADP | cytosol | 2.7.1.107 | peg_1388 | -
rxn08307: CDP-diacylglycerol synthetase (n-C14:0) | 1,2-ditetradecanoyl-sn-glycerol 3-phosphate + CTP <-> CDP-1,2-ditetradecanoylglycerol + PPi | cytosol | 2.7.7.41 | peg_401 | -
rxn09109: Phosphatidylglycerol synthase (n-C14:0) | Glycerol-3-phosphate + CDP-1,2-ditetradecanoylglycerol <-> Phosphatidylglycerophosphate ditetradecanoyl + CMP | cytosol | 2.7.8.5 | peg_1065 | -
rxn09102: phosphatidylglycerol phosphate phosphatase (n-C14:0) | Phosphatidylglycerophosphate ditetradecanoyl + H2O -> Phosphatidylglycerol ditetradecanoyl + Phosphate + H+ | cytosol | 3.1.3.27 | peg_1515 | -
rxn09206: Phosphatidylserine syntase (n-C14:0) | L-Serine + CDP-1,2-ditetradecanoylglycerol -> phosphatidylserine ditetradecanoyl + H+ + CMP | cytosol | 2.7.8.8 | peg_101 | -
rxn09198: Phosphatidylserine decarboxylase (n-C14:0) | phosphatidylserine ditetradecanoyl + 2 H+ <-> CO2 + phosphatidylethanolamine ditetradecanoyl | cytosol | 4.1.1.65 | peg_880 | -
rxn10203: myristoyl-glycerol-3-phosphate O-acyltransferase | Glycerol-3-phosphate + Myristoyl-CoA -> CoA + 1-tetradecanoyl-sn-glycerol 3-phosphate | cytosol | 2.3.1.15 | peg_660 and peg_633 | -
rxn05385: 5-methyl-3-oxo-hexanoyl-ACP:NADP+ oxidoreductase | 5-methyl-3-oxo-hexanoyl-ACP + NADPH + H+ <-> NADP + 5-methyl-3-hydroxy-hexanoyl-ACP | cytosol | 1.1.1.0 | peg_918 or peg_736 | -
rxn05386: 5-methyl-3-hydroxy-hexanoyl-ACP hydro-lyase | 5-methyl-3-hydroxy-hexanoyl-ACP <-> H2O + 5-methyl-trans-hex-2-enoyl-ACP | cytosol | 4.2.1.0 | peg_1405 | -
rxn05439: 5-methyl-trans-hex-2-enoyl-ACP:NAD+ oxidoreductase (A-specific) | NADH + 5-methyl-trans-hex-2-enoyl-ACP + H+ -> NAD + 5-methyl-hexanoyl-ACP | cytosol | 1.3.1.0 | peg_375 | -
rxn05388: 5-methyl-hexanoyl-ACP:malonyl-[acyl-carrier-protein] C-acyltransferase (decarboxylating) | Malonyl-acyl-carrierprotein- + 5-methyl-hexanoyl-ACP + H+ -> CO2 + 7-methyl-3-oxo-octanoyl-ACP + ACP | cytosol | 2.3.1.0 | peg_475 or peg_742 or peg_632 | -
rxn05389: 7-methyl-3-oxo-octanoyl-ACP:NADP+ oxidoreductase | 7-methyl-3-oxo-octanoyl-ACP + NADPH + H+ <-> NADP + 7-methyl-3-hydroxy-octanoyl-ACP | cytosol | 1.1.1.0 | peg_918 or peg_736 | -
rxn05390: 7-methyl-3-hydroxy-octanoyl-ACP hydro-lyase | 7-methyl-3-hydroxy-octanoyl-ACP <-> H2O + 7-methyl-trans-oct-2-enoyl-ACP | cytosol | 4.2.1.0 | peg_1405 | -
rxn05440: 7-methyl-trans-oct-2-enoyl-ACP:NAD+ oxidoreductase (A-specific) | NADH + H+ + 7-methyl-trans-oct-2-enoyl-ACP -> NAD + 7-methyl-octanoyl-ACP | cytosol | 1.3.1.0 | peg_375 | -
rxn05392: 7-methyl-octanoyl-ACP:malonyl-[acyl-carrier-protein] C-acyltransferase (decarboxylating) | Malonyl-acyl-carrierprotein- + H+ + 7-methyl-octanoyl-ACP -> CO2 + ACP + 9-methyl-3-oxo-decanoyl-ACP | cytosol | 2.3.1.0 | peg_475 or peg_742 or peg_632 | -
rxn05393: 9-methyl-3-oxo-decanoyl-ACP:NADP+ oxidoreductase | NADPH + H+ + 9-methyl-3-oxo-decanoyl-ACP <-> NADP + 9-methyl-3-hydroxy-decanoyl-ACP | cytosol | 1.1.1.0 | peg_918 or peg_736 | -
rxn05394: 9-methyl-3-hydroxy-decanoyl-ACP hydro-lyase | 9-methyl-3-hydroxy-decanoyl-ACP <-> 9-methyl-trans-dec-2-enoyl-ACP + H2O | cytosol | 4.2.1.0 | peg_1405 | -
rxn05441: 9-methyl-trans-dec-2-enoyl-ACP:NAD+ oxidoreductase (A-specific) | 9-methyl-trans-dec-2-enoyl-ACP + NADH + H+ -> NAD + 9-methyl-decanoyl-ACP | cytosol | 1.3.1.0 | peg_375 | -
rxn05396: 9-methyl-decanoyl-ACP:malonyl-[acyl-carrier-protein] C-acyltransferase (decarboxylating) | 9-methyl-decanoyl-ACP + Malonyl-acyl-carrierprotein- + H+ -> 11-methyl-3-oxo-dodecanoyl-ACP + CO2 + ACP | cytosol | 2.3.1.0 | peg_475 or peg_742 or peg_632 | -
rxn05397: 11-methyl-3-oxo-dodecanoyl-ACP:NADP+ oxidoreductase | 11-methyl-3-oxo-dodecanoyl-ACP + NADPH + H+ <-> 11-methyl-3-hydroxy-dodecanoyl-ACP + NADP | cytosol | 1.1.1.0 | peg_918 or peg_736 | -
rxn05398: 11-methyl-3-hydroxy-dodecanoyl-ACP hydro-lyase | 11-methyl-3-hydroxy-dodecanoyl-ACP <-> H2O + 11-methyl-trans-dodec-2-enoyl-ACP | cytosol | 4.2.1.0 | peg_1405 | -
rxn05442: 11-methyl-trans-dodec-2-enoyl-ACP:NAD+ oxidoreductase (A-specific) | NADH + 11-methyl-trans-dodec-2-enoyl-ACP + H+ -> NAD + 11-methyl-dodecanoyl-ACP | cytosol | 1.3.1.0 | peg_375 | -
rxn05400: 11-methyl-dodecanoyl-ACP:malonyl-[acyl-carrier-protein] C-acyltransferase (decarboxylating) | Malonyl-acyl-carrierprotein- + 11-methyl-dodecanoyl-ACP + H+ -> 13-methyl-3-oxo-tetra-decanoyl-ACP + CO2 + ACP | cytosol | 2.3.1.0 | peg_475 or peg_742 or peg_632 | -
rxn05401: 13-methyl-3-oxo-tetra-decanoyl-ACP:NADP+ oxidoreductase | 13-methyl-3-oxo-tetra-decanoyl-ACP + NADPH + H+ <-> 13-methyl-3-hydroxy-tetra-decanoyl-ACP + NADP | cytosol | 1.1.1.0 | peg_918 or peg_736 | -
rxn05402: 13-methyl-3-hydroxy-tetra-decanoyl-ACP hydro-lyase | 13-methyl-3-hydroxy-tetra-decanoyl-ACP <-> 13-methyl-trans-tetra-dec-2-enoyl-ACP + H2O | cytosol | 4.2.1.0 | peg_1405 | -
rxn05443: 13-methyl-trans-tetra-dec-2-enoyl-ACP:NAD+ oxidoreductase (A-specific) | 13-methyl-trans-tetra-dec-2-enoyl-ACP + NADH + H+ -> NAD + 13-methyl-tetra-decanoyl-ACP | cytosol | 1.3.1.0 | peg_375 | -
rxn05404: 13-methyl-tetra-decanoyl-ACP:malonyl-[acyl-carrier-protein] C-acyltransferase (decarboxylating) | Malonyl-acyl-carrierprotein- + H+ + 13-methyl-tetra-decanoyl-ACP -> CO2 + 15-methyl-3-oxo-hexa-decanoyl-ACP + ACP | cytosol | 2.3.1.0 | peg_475 or peg_742 or peg_632 | -
rxn05405: 15-methyl-3-oxo-hexa-decanoyl-ACP:NADP+ oxidoreductase | 15-methyl-3-oxo-hexa-decanoyl-ACP + NADPH + H+ <-> NADP + 15-methyl-3-hydroxy-hexa-decanoyl-ACP | cytosol | 1.1.1.0 | peg_918 or peg_736 | -
rxn05406: 15-methyl-3-hydroxy-hexa-decanoyl-ACP hydro-lyase | 15-methyl-3-hydroxy-hexa-decanoyl-ACP <-> 15-methyl-trans-hexa-dec-2-enoyl-ACP + H2O | cytosol | 4.2.1.0 | peg_1405 | -
rxn05444: 15-methyl-trans-hexa-dec-2-enoyl-ACP:NAD+ oxidoreductase (A-specific) | 15-methyl-trans-hexa-dec-2-enoyl-ACP + NADH + H+ -> NAD + 15-methyl-hexa-decanoyl-ACP | cytosol | 1.3.1.0 | peg_375 | -
rxn05360: 4-methyl-3-oxo-hexanoyl-ACP:NADP+ oxidoreductase | 4-methyl-3-oxo-hexanoyl-ACP + NADPH + H+ <-> NADP + 4-methyl-3-hydroxy-hexanoyl-ACP | cytosol | 1.1.1.0 | peg_918 or peg_736 | -
rxn05361: 4-methyl-3-hydroxy-hexanoyl-ACP hydro-lyase | 4-methyl-3-hydroxy-hexanoyl-ACP <-> H2O + 4-methyl-trans-hex-2-enoyl-ACP | cytosol | 4.2.1.0 | peg_1405 | -
rxn05433: 4-methyl-trans-hex-2-enoyl-ACP:NAD+ oxidoreductase (A-specific) | NADH + 4-methyl-trans-hex-2-enoyl-ACP + H+ -> NAD + 4-methyl-hexanoyl-ACP | cytosol | 1.3.1.0 | peg_375 | -
rxn05363: 4-methyl-hexanoyl-ACP:malonyl-[acyl-carrier-protein] C-acyltransferase (decarboxylating) | Malonyl-acyl-carrierprotein- + H+ + 4-methyl-hexanoyl-ACP -> CO2 + 6-methyl-3-oxo-octanoyl-ACP + ACP | cytosol | 2.3.1.0 | peg_475 or peg_742 or peg_632 | -
rxn05364: 6-methyl-3-oxo-octanoyl-ACP:NADP+ oxidoreductase | 6-methyl-3-oxo-octanoyl-ACP + NADPH + H+ <-> 6-methyl-3-hydroxy-octanoyl-ACP + NADP | cytosol | 1.1.1.0 | peg_918 or peg_736 | -
rxn05365: 6-methyl-3-hydroxy-octanoyl-ACP hydro-lyase | 6-methyl-3-hydroxy-octanoyl-ACP <-> 6-methyl-trans-oct-2-enoyl-ACP + H2O | cytosol | 4.2.1.0 | peg_1405 | -
rxn05434: 6-methyl-trans-oct-2-enoyl-ACP:NAD+ oxidoreductase (A-specific) | 6-methyl-trans-oct-2-enoyl-ACP + NADH + H+ -> NAD + 6-methyl-octanoyl-ACP | cytosol | 1.3.1.0 | peg_375 | -
rxn05367: 6-methyl-octanoyl-ACP:malonyl-[acyl-carrier-protein] C-acyltransferase (decarboxylating) | 6-methyl-octanoyl-ACP + Malonyl-acyl-carrierprotein- + H+ -> CO2 + 8-methyl-3-oxo-decanoyl-ACP + ACP | cytosol | 2.3.1.0 | peg_475 or peg_742 or peg_632 | -
rxn05368: 8-methyl-3-oxo-decanoyl-ACP:NADP+ oxidoreductase | 8-methyl-3-oxo-decanoyl-ACP + NADPH + H+ <-> NADP + 8-methyl-3-hydroxy-decanoyl-ACP | cytosol | 1.1.1.0 | peg_918 or peg_736 | -
rxn05369: 8-methyl-3-hydroxy-decanoyl-ACP hydro-lyase | 8-methyl-3-hydroxy-decanoyl-ACP <-> H2O + 8-methyl-trans-dec-2-enoyl-ACP | cytosol | 4.2.1.0 | peg_1405 | -
rxn05435: 8-methyl-trans-dec-2-enoyl-ACP:NAD+ oxidoreductase (A-specific) | NADH + 8-methyl-trans-dec-2-enoyl-ACP + H+ -> NAD + 8-methyl-decanoyl-ACP | cytosol | 1.3.1.0 | peg_375 | -
rxn05371: 8-methyl-decanoyl-ACP:malonyl-[acyl-carrier-protein] C-acyltransferase (decarboxylating) | 8-methyl-decanoyl-ACP + Malonyl-acyl-carrierprotein- + H+ -> CO2 + 10-methyl-3-oxo-dodecanoyl-ACP + ACP | cytosol | 2.3.1.0 | peg_475 or peg_742 or peg_632 | -
rxn05372: 10-methyl-3-oxo-dodecanoyl-ACP:NADP+ oxidoreductase | 10-methyl-3-oxo-dodecanoyl-ACP + NADPH + H+ <-> NADP + 10-methyl-3-hydroxy-dodecanoyl-ACP | cytosol | 1.1.1.0 | peg_918 or peg_736 | -
rxn05373: 10-methyl-3-hydroxy-dodecanoyl-ACP hydro-lyase | 10-methyl-3-hydroxy-dodecanoyl-ACP <-> H2O + 10-methyl-trans-dodec-2-enoyl-ACP | cytosol | 4.2.1.0 | peg_1405 | -
rxn05436: 10-methyl-trans-dodec-2-enoyl-ACP:NAD+ oxidoreductase (A-specific) | NADH + 10-methyl-trans-dodec-2-enoyl-ACP + H+ -> NAD + 10-methyl-dodecanoyl-ACP | cytosol | 1.3.1.0 | peg_375 | -
rxn05375: 10-methyl-dodecanoyl-ACP:malonyl-[acyl-carrier-protein] C-acyltransferase (decarboxylating) | Malonyl-acyl-carrierprotein- + 10-methyl-dodecanoyl-ACP + H+ -> CO2 + ACP + 12-methyl-3-oxo-tetra-decanoyl-ACP | cytosol | 2.3.1.0 | peg_475 or peg_742 or peg_632 | -
rxn05376: 12-methyl-3-oxo-tetra-decanoyl-ACP:NADP+ oxidoreductase | NADPH + H+ + 12-methyl-3-oxo-tetra-decanoyl-ACP <-> NADP + 12-methyl-3-hydroxy-tetra-decanoyl-ACP | cytosol | 1.1.1.0 | peg_918 or peg_736 | -
rxn05377: 12-methyl-3-hydroxy-tetra-decanoyl-ACP hydro-lyase | 12-methyl-3-hydroxy-tetra-decanoyl-ACP <-> 12-methyl-trans-tetra-dec-2-enoyl-ACP + H2O | cytosol | 4.2.1.0 | peg_1405 | -
rxn05437: 12-methyl-trans-tetra-dec-2-enoyl-ACP:NAD+ oxidoreductase (A-specific) | 12-methyl-trans-tetra-dec-2-enoyl-ACP + NADH + H+ -> NAD + 12-methyl-tetra-decanoyl-ACP | cytosol | 1.3.1.0 | peg_375 | -
rxn05379: 12-methyl-tetra-decanoyl-ACP:malonyl-[acyl-carrier-protein] C-acyltransferase (decarboxylating) | Malonyl-acyl-carrierprotein- + 12-methyl-tetra-decanoyl-ACP + H+ -> CO2 + 14-methyl-3-oxo-hexa-decanoyl-ACP + ACP | cytosol | 2.3.1.0 | peg_475 or peg_742 or peg_632 | -
rxn05380: 14-methyl-3-oxo-hexa-decanoyl-ACP:NADP+ oxidoreductase | 14-methyl-3-oxo-hexa-decanoyl-ACP + NADPH + H+ <-> 14-methyl-3-hydroxy-hexa-decanoyl-ACP + NADP | cytosol | 1.1.1.0 | peg_918 or peg_736 | -
rxn05381: 14-methyl-3-hydroxy-hexa-decanoyl-ACP hydro-lyase | 14-methyl-3-hydroxy-hexa-decanoyl-ACP <-> H2O + 14-methyl-trans-hexa-dec-2-enoyl-ACP | cytosol | 4.2.1.0 | peg_1405 | -
rxn05438: 14-methyl-trans-hexa-dec-2-enoyl-ACP:NAD+ oxidoreductase (A-specific) | NADH + 14-methyl-trans-hexa-dec-2-enoyl-ACP + H+ -> 14-methyl-hexa-decanoyl-ACP + NAD | cytosol | 1.3.1.0 | peg_375 | -
rxn08310: CDP-diacylglycerol synthetase (n-C16:1) | 1,2-dihexadec-9-enoyl-sn-glycerol 3-phosphate + CTP <-> CDP-1,2-dihexadec-9-enoylglycerol + PPi | cytosol | 2.7.7.41 | peg_401 | -
rxn09112: Phosphatidylglycerol synthase (n-C16:1) | Glycerol-3-phosphate + CDP-1,2-dihexadec-9-enoylglycerol <-> Phosphatidylglycerophosphate dihexadec-9-enoyl + CMP | cytosol | 2.7.8.5 | peg_1065 | -
rxn09105: phosphatidylglycerol phosphate phosphatase (n-C16:1) | H2O + Phosphatidylglycerophosphate dihexadec-9-enoyl -> Phosphatidylglycerol dihexadec-9-enoyl + Phosphate + H+ | cytosol | 3.1.3.27 | peg_1515 | -
rxn09209: Phosphatidylserine syntase (n-C16:1) | L-Serine + CDP-1,2-dihexadec-9-enoylglycerol -> phosphatidylserine dihexadec-9-enoyl + H+ + CMP | cytosol | 2.7.8.8 | peg_101 | -
rxn09201: Phosphatidylserine decarboxylase (n-C16:1) | phosphatidylserine dihexadec-9-enoyl + 2 H+ <-> CO2 + phosphatidylethanolamine dihexadec-9enoyl | cytosol | 4.1.1.65 | peg_880 | -
rxn08297: diacylglycerol kinase (n-C16:0) | ATP + 1,2-Diacyl-sn-glycerol dihexadecanoyl <-> 1,2-dihexadecanoyl-sn-glycerol 3-phosphate + ADP | cytosol | 2.7.1.107 | peg_1388 | -
rxn09126: Phospholipase A1 (phosphatidate, n-C16:0) (periplasm) | H2O + 1,2-dihexadecanoyl-sn-glycerol 3-phosphate <-> 2-hexadecanoyl-sn-glycerol 3-phosphate + Palmitate + H+ | cytosol | 3.1.1.32 | peg_398 | -
rxn09147: Phospholipase A2 (phosphatidate, n-C16:0) (periplasm) | H2O + 1,2-dihexadecanoyl-sn-glycerol 3-phosphate <-> 1-hexadecanoyl-sn-glycerol 3-phosphate + Palmitate + H+ | cytosol | 3.1.1.4 | peg_398 | -
rxn09154: Phospholipase A2 (phosphatidylethanolamine, n-C16:0) (periplasm) | H2O + phosphatidylethanolamine dihexadecanoyl <-> Palmitate + H+ + 1-Acyl-sn-glycero-3-phosphoethanolamine hexadecanoyl | cytosol | 3.1.1.4 | peg_398 | -
rxn09133: Phospholipase A1 (phosphatidylethanolamine, n-C16:0) (periplasm) | H2O + phosphatidylethanolamine dihexadecanoyl <-> Palmitate + H+ + 2-Acyl-sn-glycero-3-phosphoethanolamine (n-C16:0) | cytosol | 3.1.1.32 | peg_398 | -
rxn09140: Phospholipase A1 (phosphatidylglycerol, n-C16:0) (periplasm) | H2O + Phosphatidylglycerol dihexadecanoyl <-> 2-Acyl-sn-glycero-3-phosphoglycerol hexadecanoyl + Palmitate + H+ | cytosol | 3.1.1.32 | peg_398 | -
rxn09161: Phospholipase A2 (phosphatidylglycerol, n-C16:0) (periplasm) | H2O + Phosphatidylglycerol dihexadecanoyl <-> Palmitate + H+ + 1-Acyl-sn-glycero-3-phosphoglycerol hexadecanoyl | cytosol | 3.1.1.4 | peg_398 | -
rxn08086: 1-hexadecanoyl-sn-glycerol 3-phosphate O-acyltransferase (n-C16:0) | 1-hexadecanoyl-sn-glycerol 3-phosphate + Palmitoyl-ACP -> 1,2-dihexadecanoyl-sn-glycerol 3-phosphate + ACP | cytosol | 2.3.1.51 | peg_820 | -
rxn08309: CDP-diacylglycerol synthetase (n-C16:0) | 1,2-dihexadecanoyl-sn-glycerol 3-phosphate + CTP <-> PPi + CDP-1,2-dihexadecanoylglycerol | cytosol | 2.7.7.41 | peg_401 | -
rxn09111: Phosphatidylglycerol synthase (n-C16:0) | Glycerol-3-phosphate + CDP-1,2-dihexadecanoylglycerol <-> CMP + Phosphatidylglycerophosphate dihexadecanoyl | cytosol | 2.7.8.5 | peg_1065 | -
rxn09104: phosphatidylglycerol phosphate phosphatase (n-C16:0) | H2O + Phosphatidylglycerophosphate dihexadecanoyl -> Phosphatidylglycerol dihexadecanoyl + Phosphate + H+ | cytosol | 3.1.3.27 | peg_1515 | -
rxn09208: Phosphatidylserine syntase (n-C16:0) | L-Serine + CDP-1,2-dihexadecanoylglycerol -> phosphatidylserine dihexadecanoyl + H+ + CMP | cytosol | 2.7.8.8 | peg_101 | -
rxn09200: Phosphatidylserine decarboxylase (n-C16:0) | phosphatidylserine dihexadecanoyl + 2 H+ <-> CO2 + phosphatidylethanolamine dihexadecanoyl | cytosol | 4.1.1.65 | peg_880 | -
rxn10211: palmitoyl-1-acylglycerol-3-phosphate O-acyltransferase | 1-hexadecanoyl-sn-glycerol 3-phosphate + Palmitoyl-CoA -> 1,2-dihexadecanoyl-sn-glycerol 3-phosphate + CoA | cytosol | 2.3.1.51 | peg_820 | -
rxn00574 | Nitrate + 2 H+ -> Nitrite + H2O | cytosol | - | none (spontaneous) | -
rxn10126: succinate dehyrdogenase | Ubiquinone-8 + FADH2 -> FAD + Ubiquinol-8 | cytosol | - | peg_738 or peg_712 or peg_713 or peg_737 | -
rxn08294: diacylglycerol kinase (n-C12:0) | ATP + 1,2-Diacyl-sn-glycerol didodecanoyl <-> ADP + 1,2-didodecanoyl-sn-glycerol 3-phosphate | cytosol | 2.7.1.107 | peg_1388 | -
rxn09123: Phospholipase A1 (phosphatidate, n-C12:0) (periplasm) | H2O + 1,2-didodecanoyl-sn-glycerol 3-phosphate <-> ddca + H+ + 2-dodecanoyl-sn-glycerol 3-phosphate | cytosol | 3.1.1.32 | peg_398 | -
rxn09130: Phospholipase A1 (phosphatidylethanolamine, n-C12:0) (periplasm) | H2O + phosphatidylethanolamine didodecanoyl <-> 2-Acyl-sn-glycero-3-phosphoethanolamine dodecanoyl + ddca + H+ | cytosol | 3.1.1.32 | peg_398 | -
rxn09144: Phospholipase A2 (phosphatidate, n-C12:0) (periplasm) | H2O + 1,2-didodecanoyl-sn-glycerol 3-phosphate <-> 1-dodecanoyl-sn-glycerol 3-phosphate + ddca + H+ | cytosol | 3.1.1.4 | peg_398 | -
rxn09151: Phospholipase A2 (phosphatidylethanolamine, n-C12:0) (periplasm) | H2O + phosphatidylethanolamine didodecanoyl <-> 1-Acyl-sn-glycero-3-phosphoethanolamine dodecanoyl + ddca + H+ | cytosol | 3.1.1.4 | peg_398 | -
rxn09137: Phospholipase A1 (phosphatidylglycerol, n-C12:0) (periplasm) | H2O + Phosphatidylglycerol didodecanoyl <-> 2-Acyl-sn-glycero-3-phosphoglycerol dodecanoyl + ddca + H+ | cytosol | 3.1.1.32 | peg_398 | -
rxn09158: Phospholipase A2 (phosphatidylglycerol, n-C12:0) (periplasm) | H2O + Phosphatidylglycerol didodecanoyl <-> 1-Acyl-sn-glycero-3-phosphoglycerol dodecanoyl + ddca + H+ | cytosol | 3.1.1.4 | peg_398 | -
rxn08083: 1-tetradecanoyl-sn-glycerol 3-phosphate O-acyltransferase (n-C12:0) | 1-dodecanoyl-sn-glycerol 3-phosphate + Dodecanoyl-ACP -> ACP + 1,2-didodecanoyl-sn-glycerol 3-phosphate | cytosol | 2.3.1.51 | peg_820 | -
rxn08306: CDP-diacylglycerol synthetase (n-C12:0) | 1,2-didodecanoyl-sn-glycerol 3-phosphate + CTP <-> CDP-1,2-didodecanoylglycerol + PPi | cytosol | 2.7.7.41 | peg_401 | -
rxn09108: Phosphatidylglycerol synthase (n-C12:0) | CDP-1,2-didodecanoylglycerol + Glycerol-3-phosphate <-> Phosphatidylglycerophosphate didodecanoyl + CMP | cytosol | 2.7.8.5 | peg_1065 | -
rxn09101: phosphatidylglycerol phosphate phosphatase (n-C14:0) | H2O + Phosphatidylglycerophosphate didodecanoyl -> Phosphatidylglycerol didodecanoyl + Phosphate + H+ | cytosol | 3.1.3.27 | peg_1515 | -
rxn09205: Phosphatidylserine syntase (n-C12:0) | L-Serine + CDP-1,2-didodecanoylglycerol -> phosphatidylserine didodecanoyl + H+ + CMP | cytosol | 2.7.8.8 | peg_101 | -
rxn09197: Phosphatidylserine decarboxylase (n-C12:0) | phosphatidylserine didodecanoyl + 2 H+ <-> CO2 + phosphatidylethanolamine didodecanoyl | cytosol | 4.1.1.65 | peg_880 | -
rxn08296: diacylglycerol kinase (n-C14:1) | ATP + 1,2-Diacyl-sn-glycerol ditetradec-7-enoyl <-> 1,2-ditetradec-7-enoyl-sn-glycerol 3-phosphate + ADP | cytosol | 2.7.1.107 | peg_1388 | -
rxn09125: Phospholipase A1 (phosphatidate, n-C14:1) (periplasm) | 1,2-ditetradec-7-enoyl-sn-glycerol 3-phosphate + H2O <-> tetradecenoate + 2-tetradec-7-enoyl-sn-glycerol 3-phosphate + H+ | cytosol | 3.1.1.32 | peg_398 | -
rxn09132: Phospholipase A1 (phosphatidylethanolamine, n-C14:1) (periplasm) | H2O + phosphatidylethanolamine ditetradec-7-enoyl <-> 2-Acyl-sn-glycero-3-phosphoethanolamine tetradec-7-enoyl + tetradecenoate + H+ | cytosol | 3.1.1.32 | peg_398 | -
rxn09146: Phospholipase A2 (phosphatidate, n-C14:1) (periplasm) | 1,2-ditetradec-7-enoyl-sn-glycerol 3-phosphate + H2O <-> tetradecenoate + 1-tetradec-7-enoyl-sn-glycerol 3-phosphate + H+ | cytosol | 3.1.1.4 | peg_398 | -
rxn09153: Phospholipase A2 (phosphatidylethanolamine, n-C14:1) (periplasm) | H2O + phosphatidylethanolamine ditetradec-7-enoyl <-> tetradecenoate + 1-Acyl-sn-glycero-3-phosphoethanolamine tetradec-7-enoyl + H+ | cytosol | 3.1.1.4 | peg_398 | -
rxn09139: Phospholipase A1 (phosphatidylglycerol, n-C14:1) (periplasm) | H2O + Phosphatidylglycerol ditetradec-7-enoyl <-> tetradecenoate + 2-Acyl-sn-glycero-3-phosphoglycerol tetradec-7-enoyl + H+ | cytosol | 3.1.1.32 | peg_398 | -
rxn09160: Phospholipase A2 (phosphatidylglycerol, n-C14:1) (periplasm) | H2O + Phosphatidylglycerol ditetradec-7-enoyl <-> 1-Acyl-sn-glycero-3-phosphoglycerol tetradec-7-enoyl + tetradecenoate + H+ | cytosol | 3.1.1.4 | peg_398 | -
rxn08085: 1-tetradec-7-enoyl-sn-glycerol 3-phosphate O-acyltransferase (n-C14:1) | 1-tetradec-7-enoyl-sn-glycerol 3-phosphate + Tetradecenoyl-ACP -> 1,2-ditetradec-7-enoyl-sn-glycerol 3-phosphate + ACP | cytosol | 2.3.1.51 | peg_820 | -
rxn08308: CDP-diacylglycerol synthetase (n-C14:1) | 1,2-ditetradec-7-enoyl-sn-glycerol 3-phosphate + CTP <-> PPi + CDP-1,2-ditetradec-7-enoylglycerol | cytosol | 2.7.7.41 | peg_401 | -
rxn09110: Phosphatidylglycerol synthase (n-C14:1) | Glycerol-3-phosphate + CDP-1,2-ditetradec-7-enoylglycerol <-> Phosphatidylglycerophosphate ditetradec-7-enoyl + CMP | cytosol | 2.7.8.5 | peg_1065 | -
rxn09103: phosphatidylglycerol phosphate phosphatase (n-C14:1) | Phosphatidylglycerophosphate ditetradec-7-enoyl + H2O -> Phosphate + Phosphatidylglycerol ditetradec-7-enoyl + H+ | cytosol | 3.1.3.27 | peg_1515 | -
rxn09207: Phosphatidylserine syntase (n-C14:1) | L-Serine + CDP-1,2-ditetradec-7-enoylglycerol -> H+ + CMP + phosphatidylserine ditetradec-7-enoyl | cytosol | 2.7.8.8 | peg_101 | -
rxn09199: Phosphatidylserine decarboxylase (n-C14:1) | 2 H+ + phosphatidylserine ditetradec-7-enoyl <-> CO2 + phosphatidylethanolamine ditetradec-7-enoyl | cytosol | 4.1.1.65 | peg_880 | -
rxn09562: guanylate kinase (GMP:dATP) | GMP + dATP <-> GDP + dADP | cytosol | - | peg_41 | -
rxn03892: PPTT | pendp + Isopentenyldiphosphate -> PPi + all-trans-Hexaprenyl diphosphate | cytosol | 2.5.1.-, 2.5.1.33 | peg_529 or peg_1480 | -
rxn03891: trans-hexaprenyltranstransferase | Isopentenyldiphosphate + all-trans-Hexaprenyl diphosphate -> all-trans-Heptaprenyl diphosphate + PPi | cytosol | 2.5.1.-, 2.5.1.30 | peg_529 or peg_1480 | -
rxn12008 | all-trans-Heptaprenyl diphosphate + Isopentenyldiphosphate -> Farnesylfarnesylgeraniol + PPi | cytosol | 2.5.1.- | peg_529 or peg_1480 | -
rxn03406: Undecaprenyl-diphospho-N-acetylmuramoyl-(N-acetylglucosamine)- | NH3 + ATP + Undecaprenyl-diphospho-N-acetylmuramoyl-(N-acetylglucosamine)-L-alanyl-D-glutamyl-L-lysyl-D-alanyl-D-alanine -> Undecaprenyl-diphospho-N-acetylmuramoyl-(N-acetylglucosamine)-L-alanyl-D-glutaminyl-L-lysyl-D-alanyl-D-alanine + Phosphate + ADP + H+ | cytosol | 6.3.1.2 | peg_179 | -
rxn03409: Undecaprenyl-diphospho-N-acetylmuramoyl-(N-acetylglucosamine)- | NH3 + ATP + Undecaprenyl-diphospho-N-acetylmuramoyl--N-acetylglucosamine-L-ala-D-glu-meso-2-6-diaminopimeloyl-D-ala-D-ala -> Undecaprenyl-diphospho-N-acetylmuramoyl-(N-acetylglucosamine)-L-alanyl-D-glutaminyl-meso-2,6-diaminopimeloyl-D-alanyl-D-alanine + Phosphate + ADP + H+ | cytosol | 6.3.1.2 | peg_179 | -
rxn08708: LPS heptose kinase I (LPS core synthesis) | ATP + heptosyl-heptosyl-kdo2-lipidA <-> ADP + phospho-heptosyl-heptosyl-kdo2-lipidA | cytosol | - | INITIAL | -
rxn08712: heptosyltransferase III (LPS core synthesis) | ADP-L-glycero-D-manno-heptose + phospho-heptosyl-heptosyl-kdo2-lipidA <-> ADP + heptosyl-phospho-heptosyl-heptosyl-kdo2-lipidA | cytosol | - | INITIAL | -
rxn08709: LPS heptose kinase II (LPS core synthesis) | ATP + heptosyl-phospho-heptosyl-heptosyl-kdo2-lipidA <-> phospho-heptosyl-phospho-heptosyl-heptosyl-kdo2-lipidA + ADP | cytosol | - | INITIAL | -
rxn08954: 3-deoxy-D-manno-octulosonic acid transferase III (LPS core biosynthesis) | phospho-heptosyl-phospho-heptosyl-heptosyl-kdo2-lipidA + CMP-KDO <-> kdo-phospho-heptosyl-phospho-heptosyl-heptosyl-kdo2-lipidA + CMP | cytosol | - | INITIAL | -
rxn09225: rhamnosyltransferase I (LPS core biosynthesis) | dTDP-rhamnose + kdo-phospho-heptosyl-phospho-heptosyl-heptosyl-kdo2-lipidA <-> dTDP + inner core oligosaccharide lipid A | cytosol | - | INITIAL | -
rxn10060: NAD kinase (dTTP) | NAD + TTP <-> NADP + dTDP | cytosol | 2.7.1.23 | peg_237 | -
rxn08618: glucosyltransferase I (LPS core synthesis) | UDP-glucose + inner core oligosaccharide lipid A <-> UDP + glucosyl-inner core oligosaccharide lipid A | cytosol | - | INITIAL | -
rxn08583: galactosyltransferase I (LPS core synthesis) | glucosyl-inner core oligosaccharide lipid A + UDP-glucose <-> UDP + galactosyl-glucosyl-inner core oligosaccharide lipid A | cytosol | - | INITIAL | -
rxn08619: glucosyltransferase II (LPS core synthesis) | UDP-glucose + galactosyl-glucosyl-inner core oligosaccharide lipid A <-> UDP + glucosyl-galactosyl-glucosyl-inner core oligosaccharide lipid A | cytosol | - | INITIAL | -
rxn08620: glucosyltransferase III (LPS core synthesis) | UDP-glucose + glucosyl-galactosyl-glucosyl-inner core oligosaccharide lipid A <-> UDP + glucosyl-glucosyl-galactosyl-glucosyl-inner core oligosaccharide lipid A | cytosol | - | INITIAL | -
rxn08713: heptosyltransferase IV (LPS core synthesis) | glucosyl-glucosyl-galactosyl-glucosyl-inner core oligosaccharide lipid A + ADP-L-glycero-D-manno-heptose <-> ADP + core oligosaccharide lipid A | cytosol | - | INITIAL | -
rxn06526: NADPH:protein-disulfide oxidoreductase | NADP + Protein dithiol <-> Protein disulfide + NADPH + H+ | cytosol | 1.8.1.8 | peg_274 | -
rxn05460: 3-Oxooctodecanoyl-ACP:malonyl-[acyl-carrier-protein] C-acyltransferase (decarboxylating) | Malonyl-acyl-carrierprotein- + H+ + hexadecanoyl-acp -> 3-Oxooctodecanoyl-ACP + CO2 + ACP | cytosol | 2.3.1.0 | peg_475 or peg_742 or peg_632 | -
rxn05461: 3-Hydroxyoctodecanoyl-ACP:NADP+ oxidoreductase | 3-Oxooctodecanoyl-ACP + NADPH + H+ <-> NADP + 3-Hydroxyoctodecanoyl-ACP | cytosol | 1.1.1.0 | peg_918 or peg_736 | -
rxn05462: trans-Octodec-2-enoyl-ACP hydro-lyase | 3-Hydroxyoctodecanoyl-ACP <-> H2O + trans-Octodec-2-enoyl-ACP | cytosol | 4.2.1.0 | peg_1405 | -
rxn05464: trans-Octodec-2-enoyl-ACP:NAD+ oxidoreductase (A-specific) | NADH + trans-Octodec-2-enoyl-ACP + H+ -> NAD + Octodecanoyl-ACP | cytosol | 1.3.1.0 | peg_375 | -
rxn04133 | H2O + 5-Hydroxyisourate -> CO2 + (S)(+)-Allantoin_C4H6N4O3 | cytosol | - | none (spontaneous) | -
rxn04132 | H2O + 5-Hydroxyisourate -> (R)-Allantoin + CO2 | cytosol | - | none (spontaneous) | -
rxn05229: NCAIR synthetase and NCAIR mutase | ATP + H2CO3 + AIR -> Phosphate + ADP + 5'-Phosphoribosyl-4-carboxy-5-aminoimidazole + H+ | cytosol | - | peg_176 | -
rxn02187: 2-Acetolactate methylmutase | ALCTT <-> 2-Oxo-3-hydroxyisovalerate | cytosol | 5.4.99.3 | peg_246 | -
rxn08551: glycerol-3-phosphate acyltransferase (C18:0) | Glycerol-3-phosphate + Octadecanoyl-ACP -> 1-octadecanoyl-sn-glycerol 3-phosphate + ACP | cytosol | 2.3.1.15 | peg_660 and peg_633 | -
rxn08550: glycerol-3-phosphate acyltransferase (C16:1) | Glycerol-3-phosphate + Hexadecenoyl-ACP -> ACP + 1-hexadec-9-enoyl-sn-glycerol 3-phosphate | cytosol | 2.3.1.15 | peg_660 and peg_633 | -
rxn08552: glycerol-3-phosphate acyltransferase (C18:1) | Glycerol-3-phosphate + Octadecenoyl-ACP -> 1-octadec-11-enoyl-sn-glycerol 3-phosphate + ACP | cytosol | 2.3.1.15 | peg_660 and peg_633 | -
rxn05293: MECDPDH | 2-C-methyl-D-erythritol2-4-cyclodiphosphate + NADH + H+ -> 1-Hydroxy-2-methyl-2-butenyl 4-diphosphate + NAD + H2O | cytosol | - | peg_193 | -
rxn08546: glycerol-3-phosphate acyltransferase (C12:0) | Glycerol-3-phosphate + Dodecanoyl-ACP -> 1-dodecanoyl-sn-glycerol 3-phosphate + ACP | cytosol | 2.3.1.15 | peg_660 and peg_633 | -
rxn08548: glycerol-3-phosphate acyltransferase (C14:1) | Glycerol-3-phosphate + Tetradecenoyl-ACP -> 1-tetradec-7-enoyl-sn-glycerol 3-phosphate + ACP | cytosol | 2.3.1.15 | peg_660 and peg_633 | -
rxn08547: glycerol-3-phosphate acyltransferase (C14:0) | Glycerol-3-phosphate + Myristoyl-ACP -> 1-tetradecanoyl-sn-glycerol 3-phosphate + ACP | cytosol | 2.3.1.15 | peg_660 and peg_633 | -
rxn08549: glycerol-3-phosphate acyltransferase (C16:0) | Glycerol-3-phosphate + Palmitoyl-ACP -> 1-hexadecanoyl-sn-glycerol 3-phosphate + ACP | cytosol | 2.3.1.15 | peg_660 and peg_633 | -
rxn05294: DNA synthesis | 0.884 dATP + 0.6692 dGTP + 0.6684 dCTP + 0.8807 TTP <-> DNA + 3.1023 PPi | cytosol | - | peg_1069 and peg_1486 and peg_196 and peg_1111 and peg_291 and peg_160 and peg_59 and peg_995 and peg_1439 and peg_996 and peg_997 | -
rxn05295: mRNA synthesis | 0.7706 ATP + 0.9496 GTP + 0.6331 UTP + 0.5853 CTP <-> mRNA + 2.9386 PPi | cytosol | - | peg_165 or peg_781 or peg_782 or peg_937 or peg_1530 or peg_1489 or peg_1084 or peg_1749 or peg_763 or peg_1491 or peg_1191 | -
rxn12638: aminopeptidase | gly-pro-L + H2O -> Glycine + L-Proline + H+ | cytosol | - | peg_1473 or peg_1731 or peg_1702 | -
rxn10202: palmitoyl-glycerol-3-phosphate O-acyltransferase | Glycerol-3-phosphate + Palmitoyl-CoA -> 1-hexadecanoyl-sn-glycerol 3-phosphate + CoA | cytosol | 2.3.1.15 | peg_660 and peg_633 | -
rxn00058: Ferrocytochrome-c:oxygen oxidoreductase | 4 Cytochrome c2+ + O2 + 4 H+ <-> 2 H2O + 4 Cytochrome c3+ | cytosol | 1.7.2.1, 1.9.3.1 | peg_1629 or peg_1631 or peg_1630 or peg_1632 | -
rxn02898: O-Succinylbenzoyl-CoA 1,4-dihydroxy-2-naphthoate-lyase | Succinylbenzoyl-CoA -> CoA + 1-4-Dihydroxy-2-naphthoate | cytosol | 4.1.3.36 | GAP | -
rxn09296: hydrogen peroxide reductase (thioredoxin) | trdrd + H2O2 -> trdox + 2 H2O | cytosol | 1.11.1.- | peg_1284 | -
rxn10052: adenylate kinase (Inorganic triphosphate) | AMP + H+ + Triphosphate <-> ADP + PPi | cytosol | - | peg_239 | -
rxn12224: 2-octaprenyl-6-methoxyphenol hydroxylase | O2 + 2-Octaprenyl-6-methoxyphenol -> H2O + 2-Octaprenyl-6-methoxy-1,4-benzoquinone | cytosol | - | GAP | -
rxn08656: Glycolate oxidase | Menaquinone 8 + Glycolate -> Glyoxalate + Menaquinol 8 | cytosol | - | peg_7 | -
rxn08527: fumarate reductase | Fumarate + Menaquinol 8 <-> Menaquinone 8 + Succinate | cytosol | 1.3.99.1 | peg_738 or peg_712 or peg_713 or peg_737 | -
rxn08528: fumarate reductase | Fumarate + 2-Demethylmenaquinol 8 <-> Succinate + 2-Demethylmenaquinone 8 | cytosol | 1.3.99.1 | peg_738 or peg_712 or peg_713 or peg_737 | -
rxn08657: Glycolate oxidase | Glycolate + 2-Demethylmenaquinone 8 -> Glyoxalate + 2-Demethylmenaquinol 8 | cytosol | - | peg_7 | -
rxn10094: S-adenosylmethione:2-demethylmenaquinone methyltransferase | S-Adenosyl-L-methionine + 2-Demethylmenaquinone 8 -> Menaquinone 8 + S-Adenosyl-homocysteine + H+ | cytosol | - | peg_608 | -
rxn11944: Methyltransferase | 5-Methyltetrahydropteroyltri-L-glutamate + S-Adenosyl-homocysteine + H+ <-> Tetrahydropteroyltri-L-glutamate + S-Adenosyl-L-methionine | cytosol | 2.1.1.- | peg_17 | -
rxn08180: Biotin synthase | S-Adenosyl-L-methionine + Dethiobiotin + S -> L-Methionine + BIOT + 5'-Deoxyadenosine + H+ | cytosol | 2.8.1.6 | peg_1440 | -
rxn08901: Malate dehydrogenase (menaquinone 8 as acceptor) | Menaquinone 8 + L-Malate -> Menaquinol 8 + Oxaloacetate | cytosol | 1.1.99.16 | peg_696 | -
rxn08336: dihydroorotic acid (menaquinone-8) | Menaquinone 8 + S-Dihydroorotate -> Menaquinol 8 + Orotate | cytosol | 1.3.3.1 | peg_921 | -
rxn06673: Acetyl-CoA:carbon-dioxide ligase (ADP-forming) | Carboxybiotin-carboxyl-carrier protein + Acetyl-CoA <-> Malonyl-CoA + Holo-[carboxylase] | cytosol | 6.4.1.2 | peg_1263 and peg_743 | -
rxn06672: biotin-carboxyl-carrier-protein:carbon-dioxide ligase (ADP-forming) | ATP + H2CO3 + Holo-[carboxylase] <-> Carboxybiotin-carboxyl-carrier protein + Phosphate + ADP + H+ | cytosol | 6.3.4.14 | peg_486 and peg_487 and peg_1235 | -